Path2Models BMID000000140962: Synthesis and degradation of ketone bodies
Organism: Geobacter uraniireducens (strain Rf4)
2 reactions and 3 genes.
The model assigns no subsystems; reactions are grouped by the KEGG pathway of their KEGG reaction, so a group may be only a fragment of its pathway. Arrows are two-way because the pipeline did not curate directions.

- acetoacetate + succinyl-CoA(5-) <=> acetoacetyl-CoA(4-) + succinate(2-) in the intracellular. succinyl-CoA:acetoacetate CoA-transferase (EC 2.8.3.5), encoded by Gura_4355 or Gura_4356.
- CoA + acetoacetyl-CoA(4-) <=> 2 acetyl-CoA(4-) in the intracellular. Acetyl-CoA:acetyl-CoA C-acetyltransferase (EC 2.3.1.16, 2.3.1.9), encoded by Gura_3043.